Enterobacter-Hormaechei (paromita98/RECONSTRUCTION-OF-GENOME-SCALE-METABOLIC-MODEL): L-isoleucine biosynthesis IV
Organism: Enterobacter hormaechei
19 reactions and 10 genes.

1. Propanoate:CoA ligase (AMP-forming) (rxn00674_c0), EC 6.2.1.17
   ATP + CoA + Propionate => PPi + H+ + AMP + Propionyl-CoA  (cytosol)
   Genes: NZ_CP035385_1_349551_347596
   KEGG R00925; MetaNetX MNXR106753

2. L-Leucine:2-oxoglutarate aminotransferase (rxn00806_c0), EC 2.6.1.42
   2-Oxoglutarate + L-Leucine <=> L-Glutamate + 4MOP  (cytosol)
   KEGG R01090; MetaNetX MNXR96229

3. L-Valine:2-oxoglutarate aminotransferase (rxn00903_c0), EC 2.6.1.42
   2-Oxoglutarate + L-Valine <=> L-Glutamate + 3-Methyl-2-oxobutanoate  (cytosol)
   KEGG R01214; MetaNetX MNXR96230

4. L-Isoleucine:2-oxoglutarate aminotransferase (rxn01575_c0), EC 2.6.1.42
   2-Oxoglutarate + L-Isoleucine <=> L-Glutamate + 3MOP  (cytosol)
   KEGG R02199; MetaNetX MNXR96228

5. 2,3-Dihydroxy-3-methylbutanoate hydro-lyase (rxn00898_c0), EC 4.2.1.9
   2,3-Dihydroxy-isovalerate => H2O + 3-Methyl-2-oxobutanoate  (cytosol)
   Genes: NZ_CP035385_1_2838467_2836659 or NZ_CP035385_1_4673276_4671429 or NZ_CP035385_1_524389_526314
   KEGG R01209; MetaNetX MNXR106867

6. ATP:propanoate adenylyltransferase (rxn00986_c0), EC 6.2.1.17
   ATP + Propionate => PPi + Propionyladenylate  (cytosol)
   Genes: NZ_CP035385_1_349551_347596
   KEGG R01354; MetaNetX MNXR106947

7. Propionyladenylate:CoA propionyltransferase (rxn00675_c0), EC 6.2.1.17
   CoA + Propionyladenylate => H+ + AMP + Propionyl-CoA  (cytosol)
   Genes: NZ_CP035385_1_349551_347596
   KEGG R00926; MetaNetX MNXR106754

8. 2-oxobutanoate:ferredoxin 2-oxidoreductase (CoA-propionylating) (rxn05940_c0), EC 1.2.7.1, 1.2.7.2
   CoA + 2-Oxobutyrate + 2 Oxidizedferredoxin => H+ + CO2 + Propionyl-CoA + 2 Reducedferredoxin  (cytosol)

9. (R)-2,3-Dihydroxy-3-methylbutanoate hydro-lyase (rxn15467_c0), EC 4.2.1.9
   (2R)-2,3-dihydroxy-3-methylbutanoate => H2O + 3-Methyl-2-oxobutanoate  (cytosol)
   Genes: NZ_CP035385_1_2838467_2836659 or NZ_CP035385_1_4673276_4671429 or NZ_CP035385_1_524389_526314

10. pyruvate:pyruvate acetaldehydetransferase (decarboxylating) (rxn00003_c0), EC 2.2.1.6, 4.1.3.18
   H+ + 2 Pyruvate => CO2 + ALCTT  (cytosol)
   Genes: (NZ_CP035385_1_1179922_1181541 or NZ_CP035385_1_31207_32892 or NZ_CP035385_1_4676191_4674560 or NZ_CP035385_1_711461_713182) and NZ_CP035385_1_713187_713675
   KEGG R00006; MetaNetX MNXR106335

11. 2-Acetolactate pyruvate-lyase (carboxylating) (rxn02185_c0), EC 2.2.1.6, 4.1.3.18
   ALCTT + TPP <=> Pyruvate + 2-Hydroxyethyl-ThPP  (cytosol)
   Genes: (NZ_CP035385_1_1179922_1181541 or NZ_CP035385_1_31207_32892 or NZ_CP035385_1_4676191_4674560 or NZ_CP035385_1_711461_713182) and NZ_CP035385_1_713187_713675
   KEGG R03050; MetaNetX MNXR107912

12. pyruvate:thiamin diphosphate acetaldehydetransferase (decarboxylating) (rxn00011_c0), EC 1.2.4.1
   H+ + Pyruvate + TPP => CO2 + 2-Hydroxyethyl-ThPP  (cytosol)
   Genes: ((NZ_CP035385_1_1179922_1181541 or NZ_CP035385_1_31207_32892 or NZ_CP035385_1_4676191_4674560 or NZ_CP035385_1_711461_713182) and NZ_CP035385_1_713187_713675) or NZ_CP035385_1_3354015_3352360
   KEGG R00014; MetaNetX MNXR102428

13. (S)-2-Aceto-2-hydroxybutanoate pyruvate-lyase (carboxylating) (rxn03194_c0), EC 2.2.1.6, 4.1.3.18
   2-Hydroxyethyl-ThPP + 2-Oxobutyrate <=> TPP + 2-Aceto-2-hydroxybutanoate  (cytosol)
   Genes: (NZ_CP035385_1_1179922_1181541 or NZ_CP035385_1_31207_32892 or NZ_CP035385_1_4676191_4674560 or NZ_CP035385_1_711461_713182) and NZ_CP035385_1_713187_713675

14. (S)-2-Acetolactate pyruvate-lyase (carboxylating) (rxn15491_c0), EC 2.2.1.6, 4.1.3.18
   TPP + (2S)-2-hydroxy-2-methyl-3-oxobutanoate <=> Pyruvate + 2-Hydroxyethyl-ThPP  (cytosol)
   Genes: (NZ_CP035385_1_1179922_1181541 or NZ_CP035385_1_31207_32892 or NZ_CP035385_1_4676191_4674560 or NZ_CP035385_1_711461_713182) and NZ_CP035385_1_713187_713675

15. pyruvate:2-oxobutanoate acetaldehydetransferase (decarboxylating) (rxn08043_c0), EC 2.2.1.6, 4.1.3.18
   H+ + Pyruvate + 2-Oxobutyrate => CO2 + 2-Aceto-2-hydroxybutanoate  (cytosol)
   Genes: (NZ_CP035385_1_1179922_1181541 or NZ_CP035385_1_31207_32892 or NZ_CP035385_1_4676191_4674560 or NZ_CP035385_1_711461_713182) and NZ_CP035385_1_713187_713675

16. ketol-acid reductoisomerase (2-Acetolactate) (rxn08764_c0), EC 1.1.1.86, 1.1.1.89
   H+ + NADPH + 2-Aceto-2-hydroxybutanoate <=> NADP + 2,3-Dihydroxy-3-methylvalerate  (cytosol)

17. (R)-2,3-Dihydroxy-3-methylpentanoate hydro-lyase (rxn03437_c0), EC 4.2.1.9
   2,3-Dihydroxy-3-methylvalerate => H2O + 3MOP  (cytosol)
   Genes: NZ_CP035385_1_2838467_2836659 or NZ_CP035385_1_4673276_4671429 or NZ_CP035385_1_524389_526314

18. dihydroxy-acid dehydratase (2,3-dihydroxy-3-methylpentanoate) (rxn09889_c0), EC 4.2.1.9
   2,3-Dihydroxy-3-methylvalerate => H2O + (R)-2-Oxo-3-methylpentanoate  (cytosol)
   Genes: NZ_CP035385_1_2838467_2836659 or NZ_CP035385_1_4673276_4671429 or NZ_CP035385_1_524389_526314

19. pyruvate:pyruvate acetaldehydetransferase (decarboxylating) (rxn15021_c0), EC 2.2.1.6, 4.1.3.18
   H+ + 2 Pyruvate => CO2 + (2S)-2-hydroxy-2-methyl-3-oxobutanoate  (cytosol)
   Genes: (NZ_CP035385_1_1179922_1181541 or NZ_CP035385_1_31207_32892 or NZ_CP035385_1_4676191_4674560 or NZ_CP035385_1_711461_713182) and NZ_CP035385_1_713187_713675

Genes: NZ_CP035385_1_1179922_1181541, NZ_CP035385_1_31207_32892, NZ_CP035385_1_4676191_4674560, NZ_CP035385_1_711461_713182, NZ_CP035385_1_713187_713675, NZ_CP035385_1_3354015_3352360, NZ_CP035385_1_349551_347596, NZ_CP035385_1_2838467_2836659, NZ_CP035385_1_4673276_4671429, NZ_CP035385_1_524389_526314